Bifidobacterium longum DJO10A (maitevs/proyecto_redes): Arginine and proline metabolism
Organism: Bifidobacterium longum DJO10A
20 reactions and 20 genes.
The model file names no subsystems; reactions are grouped by the subsystem or pathway that their identifiers have in BiGG, VMH, KEGG or MetaCyc, so a group may be only a fragment of its pathway.

- N(2)-acetyl-L-ornithine + 2-Oxoglutarate <=> 2-acetamido-5-oxopentanoate + L-glutamate in the cytosol. Acetylornithine transaminase (EC 2.6.1.11), encoded by 6666666_58915_peg_848.
- 2-acetamido-5-oxopentanoate + NADP+ + phosphate <=> N-acetyl-L-gamma-glutamyl phosphate(3-) + H+ + NADPH in the cytosol. N-acetyl-g-glutamyl-phosphate reductase (EC 1.2.1.38), encoded by 205913_11_peg_395.
- Acetyl-CoA + L-glutamate => N-acetyl-L-glutamate(2-) + CoA + H+ in the cytosol. N-acetylglutamate synthase (EC 2.3.1.1), encoded by 6666666_58915_peg_850.
- N-acetyl-L-glutamate(2-) + ATP-energy => N-acetyl-L-gamma-glutamyl phosphate(3-) + ADP in the cytosol. Acetylglutamate kinase (EC 2.7.2.8), encoded by 6666666_58915_peg_849.
- ATP-energy + L-glutamate => ADP + L-Glutamate 5-phosphate in the cytosol. Glutamate 5-kinase (EC 2.7.2.11), encoded by 6666666_58915_peg_1677.
- L-Glutamate 5-phosphate + H+ + NADPH <=> L-Glutamate 5-semialdehyde + NADP+ + phosphate in the cytosol. Glutamate-5-semialdehyde dehydrogenase, reversible, encoded by 6666666_58915_peg_819.
- L-Glutamate 5-semialdehyde => 1-Pyrroline-5-carboxylate + H+ + H2O in the cytosol. L-Glutamate 5-Semialdehyde Dehydratase (Spontaneous), no gene assigned.
- NADP+ + L-proline <=> 1-Pyrroline-5-carboxylate + 2 H+ + NADPH in the cytosol. L-ProlineNADP+ 5-oxidoreductase, encoded by 6666666_58915_peg_704.
- 2 ATP-energy + L-glutamine + H2O + Bicarbonate => 2 ADP + Carbamoyl phosphate + L-glutamate + 2 H+ + phosphate in the cytosol. Carbamoyl-Phosphate Synthase (Glutamine-Hydrolysing) (EC 6.3.5.5), encoded by 6666666_58915_peg_106 and 6666666_58915_peg_105.
- Carbamoyl phosphate + L-Ornithine <=> L-citrulline + H+ + phosphate in the cytosol. Ornithine carbamoyltransferase (EC 2.1.3.3), encoded by 6666666_58915_peg_847.
- L-aspartate + ATP-energy + L-citrulline => AMP + N(omega)-(L-Arginino)succinate + H+ + Diphosphate in the cytosol. Argininosuccinate Synthase (EC 6.3.4.5), encoded by 6666666_58915_peg_845.
- N(omega)-(L-Arginino)succinate <=> L-arginine + Fumarate in the cytosol. Argininosuccinate Lyase (EC 4.3.2.1), encoded by 6666666_58915_peg_844 or 6666666_58915_peg_2036.
- N(2)-acetyl-L-ornithine + Carbamoyl phosphate => phosphate + N-Acetyl-L-citrulline + H+ in the cytosol. N-acetylornithine carbamoyltransferase, encoded by 6666666_58915_peg_847.
- 2-Oxoglutarate + Erythro-4-hydroxy-L-glutamate(1-) => 4-hydroxy-2-oxoglutarate(2-) + L-glutamate in the cytosol. L-Erythro-4-Hydroxyglutamate:2-Oxoglutarate Aminotransferase (EC 2.6.1.23), encoded by 6666666_58915_peg_550 or 6666666_58915_peg_464 or 6666666_58915_peg_1473 or 6666666_58915_peg_1678 or 6666666_58915_peg_1467.
- NAD+ + L-proline => 1-Pyrroline-5-carboxylate + 2 H+ + NADH in the cytosol. L-ProlineNAD+ 5-Oxidoreductase (EC 1.5.1.2, 1.5.99.8), encoded by 6666666_58915_peg_704.
- 4-Aminobutanal + H2O + NAD+ => 4-Aminobutanoate + 2 H+ + NADH in the cytosol. Aminobutyraldehyde Dehydrogenase (EC 1.2.1.-, 1.2.1.19, 1.2.1.3), encoded by 6666666_58915_peg_919.
- S-Adenosyl-L-methionine + H+ <=> S-Adenosylmethioninamine + CO2 in the cytosol. Adenosylmethionine decarboxylase, no gene assigned.
- S-Adenosylmethioninamine + Putrescine => 5-Methylthioadenosine + H+ + Spermidine in the cytosol. Spermidine Synthase (EC 2.5.1.16), no gene assigned.
- 5-Methylthioadenosine + H2O => 5-Methylthio-D-ribose + Adenine in the cytosol. Methylthioadenosine nucleosidase (EC 3.2.2.16, 3.2.2.9), encoded by 6666666_58915_peg_1115 and 6666666_58915_peg_1115.
- H+ + L-Ornithine => CO2 + Putrescine in the cytosol. Ornithine Decarboxylase (EC 4.1.1.17), no gene assigned.